One subsystem of SRR9222181.asm1 (Gibbons-Lab/2021_microbiome_course_data), a genome-scale metabolic model of an organism or community that the file does not name: 12 reactions and 7 genes.
The model file names no subsystems; reactions are grouped by the subsystem or pathway that their identifiers have in BiGG, VMH, KEGG or MetaCyc, so a group may be only a fragment of its pathway.

reaction | equation | compartment | EC | gene rule | PMID
Murein D,D-carboxypeptidase (murein5p3p) (periplasm) | H2O + Two linked disacharide pentapeptide and tripeptide murein units (uncrosslinked, middle of chain) => D-Alanine + Two linked disacharide tetrapeptide and tripeptide murein units (uncrosslinked, middle of chain) | periplasm | 3.4.16.4 | k141_241_4 | -
Murein L,D-carboxypeptidase (murein4p3p) (periplasm) | H2O + Two linked disacharide tetrapeptide and tripeptide murein units (uncrosslinked, middle of chain) => D-Alanine + Two linked disacharide tripeptide murein units (uncrosslinked, middle of chain) | periplasm | 3.4.17.13 | - | -
Murein polymerizing transglycosylase | 2 Undecaprenyl-diphospho-N-acetylmuramoyl-(N-acetylglucosamine)-L-ala-D-glu-meso-2,6-diaminopimeloyl-D-ala-D-ala [cytosol] => 2 H+ [cytosol] + Two linked disacharide pentapeptide murein units (uncrosslinked, middle of chain) [periplasm] + 2 Undecaprenyl diphosphate [cytosol] | several | - | k141_241_22 or k141_2_43 or k141_643_89 or (k141_241_27 and k141_2_43) or (k141_2_43 and k141_643_89) or (k141_241_27 and k141_280_10 and k141_2_43) or (k141_241_27 and k141_2_43 and k141_643_89) | -
Murein crosslinking transpeptidase 1A:(A2pm->D-ala) (periplasm) | Two linked disacharide pentapeptide murein units (uncrosslinked, middle of chain) => D-Alanine + Two disacharide linked murein units, pentapeptide crosslinked tetrapeptide (A2pm->D-ala) (middle of chain) | periplasm | - | k141_241_22 or k141_643_89 or k141_7_50 or (k141_241_22 and k141_643_89 and k141_7_50) | -
Murein D,D-carboxypeptidase (murein5px4p) (periplasm) | H2O + Two disacharide linked murein units, pentapeptide crosslinked tetrapeptide (A2pm->D-ala) (middle of chain) => D-Alanine + Two disacharide linked murein units, tetrapeptide corsslinked tetrapeptide (A2pm->D-ala) (middle of chain) | periplasm | 3.4.16.4 | k141_241_4 | -
Murein L,D-carboxypeptidase (murein5px4p) (periplasm) | H2O + Two disacharide linked murein units, pentapeptide crosslinked tetrapeptide (A2pm->D-ala) (middle of chain) => D-Alanyl-D-alanine + Two disacharide linked murein units, tripeptide crosslinked tetrapeptide (A2pm->D-ala) (middle of chain) | periplasm | 3.4.17.13 | - | -
Murein crosslinking transpeptidase 1B:(A2pm->A2pm) (periplasm) | Two linked disacharide pentapeptide murein units (uncrosslinked, middle of chain) => D-Alanyl-D-alanine + Two disacharide linked murein units, pentapeptide corsslinked tripeptide (A2pm->A2pm) (middle of chain) | periplasm | - | k141_643_89 or k141_7_50 | -
Murein D,D-carboxypeptidase (murein5p5p) (periplasm) | H2O + Two linked disacharide pentapeptide murein units (uncrosslinked, middle of chain) => D-Alanine + Two linked disacharide pentapeptide and tetrapeptide murein units (uncrosslinked, middle of chain) | periplasm | 3.4.16.4 | k141_241_4 | -
Murein D,D-carboxypeptidase (murein5p4p) (periplasm) | H2O + Two linked disacharide pentapeptide and tetrapeptide murein units (uncrosslinked, middle of chain) => D-Alanine + Two linked disacharide tetrapeptide murein units (uncrosslinked, middle of chain) | periplasm | 3.4.16.4 | k141_241_4 | -
Murein polymerizing transglycosylase 2 (three linked units) | Two linked disacharide pentapeptide murein units (uncrosslinked, middle of chain) [periplasm] + Undecaprenyl-diphospho-N-acetylmuramoyl-(N-acetylglucosamine)-L-ala-D-glu-meso-2,6-diaminopimeloyl-D-ala-D-ala [cytosol] => H+ [cytosol] + Three linked disacharide pentapeptide murein units (uncrosslinked, middle of chain) [periplasm] + Undecaprenyl diphosphate [cytosol] | several | - | k141_2_43 or k141_643_89 or (k141_241_27 and k141_2_43) or (k141_2_43 and k141_643_89) or (k141_241_27 and k141_280_10 and k141_2_43) or (k141_241_27 and k141_2_43 and k141_643_89) | -
Murein crosslinking transpeptidase 1A:(A2pm->D-ala) (periplasm) | Three linked disacharide pentapeptide murein units (uncrosslinked, middle of chain) => 2 D-Alanine + Three disacharide linked murein units (pentapeptide crosslinked tetrapeptide (A2pm->D-ala) tetrapeptide corsslinked tetrapeptide (A2pm->D-ala)) (middle of chain) | periplasm | - | k141_241_22 or k141_643_89 or k141_7_50 or (k141_241_22 and k141_643_89 and k141_7_50) | -
Murein D,D-carboxypeptidase (murein5px4px4p) (periplasm) | H2O + Three disacharide linked murein units (pentapeptide crosslinked tetrapeptide (A2pm->D-ala) tetrapeptide corsslinked tetrapeptide (A2pm->D-ala)) (middle of chain) => D-Alanine + Three disacharide linked murein units (tetrapeptide crosslinked tetrapeptide (A2pm->D-ala) & tetrapeptide corsslinked tetrapeptide (A2pm->D-ala)) (middle of chain) | periplasm | 3.4.16.4 | k141_241_4 | -

Genes: k141_241_22, k141_643_89, k141_7_50, k141_241_4, k141_2_43, k141_241_27, k141_280_10

Subsystem: Murein Biosynthesis